Phenylalanine metabolism in Fusobacterium mortiferum
Subsystem of Fusobacterium_mortiferum (ChildrenGutMicrobialGEMs), a genome-scale metabolic model of Fusobacterium mortiferum. It holds 3 reactions.

reaction | equation | compartment | EC | gene rule | PMID
(S)-3-hydroxyacyl-CoA:NAD+ oxidoreductase | NAD + (3S)-3-Hydroxyadipyl-CoA <-> H+ + NADH + 3-Oxoadipyl-CoA | cytosol | 1.1.1.157 | - | -
acetaldehyde:NAD+ oxidoreductase (CoA-acetylating) | Acetaldehyde + CoA + NAD <-> H+ + Acetyl-CoA + NADH | cytosol | 1.2.1.10 | - | -
L-Phenylalanine:2-oxoglutarate aminotransferase | 2-Oxoglutarate + L-Phenylalanine <-> L-Glutamate + Phenylpyruvate | cytosol | 2.6.1.1 | - | -